One subsystem of 699035.5 (emmamglass/PATHGENN), a genome-scale metabolic model of Clostridioides difficile M120: 20 reactions and 23 genes.
The model file names no subsystems; reactions are grouped by the subsystem or pathway that their identifiers have in BiGG, VMH, KEGG or MetaCyc, so a group may be only a fragment of its pathway.
Identifiers like cdc:CD196_1752 are KEGG genes, often of other species, which seem to stand in for this genome's matching genes.

reaction | equation | compartment | EC | gene rule | PMID
Dahpsyn-Rxn.N | Phosphoenolpyruvate + D-Erythrose4-phosphate + H2O -> DAHP + Phosphate | cytosol | 2.5.1.54, 4.1.2.15 | cdc:CD196_1752 or cdf:CD630_14530 | -
3-Dehydroquinate-Synthase-Rxn.D | DAHP -> Phosphate + 5-Dehydroquinate | cytosol | 4.2.3.4 | cdf:CD630_18330 | -
3-DEHYDROQUINATE-DEHYDRATASE-RXN | 5-Dehydroquinate <-> H2O + 3-Dehydroshikimate | cytosol | 4.2.1.10 | cdf:CD630_22170 | -
Shikimate 5-Dehydrogenase | Shikimate + NADP <-> 3-Dehydroshikimate + NADPH + H+ | cytosol | 1.1.1.25, 1.1.1.282 | cdf:CD630_18370 or fpla:A4U99_01790 or ptp:RCA23_c30470 or cdc:CD196_2549 | -
shikimate:NAD+ 3-oxidoreductase | NAD + Shikimate <-> NADH + H+ + 3-Dehydroshikimate | cytosol | 1.1.1.-, 1.1.1.282 | cdc:CD196_2549 | -
L-quinate:NADP+ 3-oxidoreductase | Quinate + NADP <-> NADPH + H+ + 5-Dehydroquinate | cytosol | 1.1.1.282 | cdc:CD196_2549 | -
L-Quinate:Nad+ 3-Oxidoreductase | Quinate + NAD <-> 5-Dehydroquinate + NADH + H+ | cytosol | 1.1.1.24, 1.1.1.282 | cdc:CD196_2549 | -
L-Arogenate hydro-lyase (decarboxylating) | Pretyrosine + H+ -> L-Phenylalanine + H2O + CO2 | cytosol | 4.2.1.51, 4.2.1.91 | ddn:DND132_2219 or bbay:A4V04_08065 or cdf:CD630_18360 or lne:FZC33_18180 or ful:C4N20_13790 or alq:C7Y71_000395 | -
L-arogenate:2-oxoglutarate aminotransferase | Oxaloacetate + Pretyrosine <-> L-Aspartate + Prephenate | cytosol | 2.6.1.57, 2.6.1.78 | cdf:CD630_23820 or mdv:C5Q96_00430 | -
Prephenate Dehydratase | Prephenate + H+ -> Phenylpyruvate + H2O + CO2 | cytosol | 4.2.1.51, 4.2.1.91 | ddn:DND132_2219 or bbay:A4V04_08065 or cdf:CD630_18360 or lne:FZC33_18180 or ful:C4N20_13790 or alq:C7Y71_000395 | -
Prephenate Dehydrogenase | NAD + Prephenate -> NADH + CO2 + p-hydroxyphenylpyruvate | cytosol | 1.3.1.12 | cdf:CD630_18390 | -
(1S,2R)-1-C-(Indol-3-Yl)Glycerol 3-Phosphate D-Glyceraldehyde-3-Phosphate-Lyase | Indoleglycerol phosphate <-> indol + Glyceraldehyde3-phosphate | cytosol | 4.1.2.8, 4.2.1.20 | cst:CLOST_1979 | -
L-Serine hydro-lyase (adding indoleglycerol-phosphate) | L-Serine + indol -> L-Tryptophan + H2O | cytosol | 4.2.1.122, 4.2.1.20 | cst:CLOST_1979 | -
ATP:shikimate 3-phosphotransferase | ATP + Shikimate <-> 3-phosphoshikimate + ADP + H+ | cytosol | 2.7.1.71 | cdf:CD630_18380 | -
3-Phosphoshikimate 1-Carboxyvinyltransferase | Phosphoenolpyruvate + 3-phosphoshikimate -> 5-O--1-Carboxyvinyl-3-phosphoshikimate + Phosphate | cytosol | 2.5.1.19 | cdc:CD196_1754 | -
Chorismate Synthase | 5-O--1-Carboxyvinyl-3-phosphoshikimate -> Phosphate + Chorismate | cytosol | 4.2.3.5 | cdc:CD196_1755 | -
Chorismate Mutase | Chorismate -> Prephenate | cytosol | 5.4.99.5 | cdf:CD630_18360 | -
ANS | L-Glutamine + Chorismate -> Pyruvate + L-Glutamate + H+ + Anthranilate | cytosol | 4.1.3.27 | sen:SACE_5354 | -
ANPRT | Anthranilate + PRPP -> N-5-phosphoribosyl-anthranilate + PPi + H+ | cytosol | 2.4.2.18 | daa:AKL17_1428 | -
Chorismate Pyruvate-Lyase (Amino-Accepting; Anthranilate-Forming) | NH3 + Chorismate -> H2O + Pyruvate + H+ + Anthranilate | cytosol | 4.1.3.27 | sen:SACE_5354 | -

Subsystem: Phenylalanine, tyrosine and tryptophan biosynthesis